NAD and NADP cofactor biosynthesis global|NAD regulation in an organism or community that the file does not name
Subsystem of AAA278O22Balanced (celawson87/reverseEcology), a genome-scale metabolic model of an organism or community that the file does not name. It holds 3 reactions and 3 genes.

- ATP + Nicotinate ribonucleotide <=> PPi + Deamido-NAD in the cytoplasm. ATP:nicotinamide-nucleotide adenylyltransferase (EC 2.7.7.1, 2.7.7.18), encoded by kb|g.236177.CDS.650.
- ATP + NH3 + Deamido-NAD => NAD + PPi + AMP in the cytoplasm. Deamino-NAD+:ammonia ligase (AMP-forming) (EC 6.3.1.5), encoded by kb|g.236177.CDS.13.
- PPi + CO2 + Nicotinate ribonucleotide => 2 H+ + Quinolinate + PRPP in the cytoplasm. Nicotinate-nucleotide:pyrophosphate phosphoribosyltransferase (EC 2.4.2.19), encoded by kb|g.236177.CDS.1110.